EMBL GEMs Staphylococcus warneri SG1: Arginine and proline metabolism
Organism: Staphylococcus warneri SG1
20 reactions and 19 genes.
The model file names no subsystems; reactions are grouped by the subsystem or pathway that their identifiers have in BiGG, VMH, KEGG or MetaCyc, so a group may be only a fragment of its pathway.

reaction | equation | compartment | EC | gene rule | PMID
4-aminobutyrate transaminase | 4-Aminobutanoate + 2-Oxoglutarate => L-Glutamate + Succinic semialdehyde | cytosol | 2.6.1.19 | D3P10_RS01540 [WP_002465930_1] | -
N-acetylglutamate synthase | Acetyl-CoA + L-Glutamate => N-Acetyl-L-glutamate + CoA + H+ | cytosol | 2.3.1.1 | WP_002465757.1 | -
Acetylglutamate kinase | N-Acetyl-L-glutamate + ATP => N-Acetyl-L-glutamyl 5-phosphate + ADP | cytosol | 2.7.2.8 | WP_015364976.1 | -
N-acetyl-g-glutamyl-phosphate reductase | N-Acetyl-L-glutamate 5-semialdehyde + NADP+ + Phosphate <=> N-Acetyl-L-glutamyl 5-phosphate + H+ + NADPH | cytosol | 1.2.1.38 | WP_015364975.1 | -
Acetylornithine transaminase | N2-Acetyl-L-ornithine + 2-Oxoglutarate <=> N-Acetyl-L-glutamate 5-semialdehyde + L-Glutamate | cytosol | 2.6.1.11 | WP_015364977.1 | -
Succinate-semialdehyde dehydrogenase (NADP) | H2O + NADP+ + Succinic semialdehyde => 2 H+ + NADPH + Succinate | cytosol | 1.2.1.79 | WP_015364821.1 | -
Carbamoyl-phosphate synthase (glutamine-hydrolysing) | 2 ATP + L-Glutamine + H2O + Bicarbonate => 2 ADP + Carbamoyl phosphate + L-Glutamate + 2 H+ + Phosphate | cytosol | 6.3.5.5 | WP_015365094.1 and D3P10_RS07920 [WP_015365095_1] | -
Ornithine carbamoyltransferase | Carbamoyl phosphate + Ornithine <=> L-Citrulline + H+ + Phosphate | cytosol | 2.1.3.3 | WP_002466993.1 or WP_015364643.1 | -
Argininosuccinate synthase | L-Aspartate + ATP + L-Citrulline => AMP + N(omega)-(L-Arginino)succinate + H+ + Diphosphate | cytosol | 6.3.4.5 | D3P10_RS09570 [WP_002465521_1] | -
Argininosuccinate lyase | N(omega)-(L-Arginino)succinate <=> L-Arginine + Fumarate | cytosol | 4.3.2.1 | WP_015365227.1 | -
Arginine decarboxylase | L-Arginine + H+ => Agmatine + CO2 | cytosol | 4.1.1.19 | WP_002465708.1 | -
Agmatinase | Agmatine + H2O => Putrescine + Urea | cytosol | 3.5.3.11 | WP_015364808.1 | -
Putrescine Transaminase | 2-Oxoglutarate + Putrescine => 4-Aminobutanal + L-Glutamate | cytosol | 2.6.1.82 | - | -
Ornithine cyclodeaminase | Ornithine => Ammonium + L-Proline | cytosol | 4.3.1.12 | WP_002465545.1 | -
Proline dehydrogenase | FAD + L-Proline => 1-Pyrroline-5-carboxylate + FADH2 + H+ | cytosol | 1.5.99.8 | WP_002466244.1 | -
1-pyrroline-5-carboxylate dehydrogenase | 1-Pyrroline-5-carboxylate + 2 H2O + NAD+ => L-Glutamate + H+ + NADH | cytosol | 1.5.1.12 | pruA [WP_002466954_1] | -
Pyrroline-5-carboxylate reductase | 1-Pyrroline-5-carboxylate + 2 H+ + NADPH => NADP+ + L-Proline | cytosol | 1.5.1.2 | WP_002465747.1 | -
Ornithine Decarboxylase | H+ + Ornithine => CO2 + Putrescine | cytosol | 4.1.1.17 | WP_002465708.1 | -
Ornithine transaminase | 2-Oxoglutarate + Ornithine => L-Glutamate + L-Glutamate 5-semialdehyde | cytosol | 2.6.1.13 | WP_015365230.1 | -
L-glutamate 5-semialdehyde dehydratase (spontaneous) | L-Glutamate 5-semialdehyde => 1-Pyrroline-5-carboxylate + H+ + H2O | cytosol | - | none (spontaneous) | -